Reactions with no subsystem in Brachyspira pilosicoli (strain ATCC BAA-1826 / 95/1000) (part 1 of 3)
Subsystem of Path2Models BMID000000140433, a genome-scale metabolic model of Brachyspira pilosicoli (strain ATCC BAA-1826 / 95/1000). It holds 461 reactions and 286 genes.

reaction | equation | compartment | EC | gene rule | PMID
R07464 | 4-methyl-5-(2-phosphonatooxyethyl)thiazole(2-) ⇌ C15815 + 1-deoxy-D-xylulose 5-phosphate(2-) + L-tyrosine zwitterion | intracellular | - | hydG [BP951000_2017] | -
MNXR24802_i | 2-iminoacetate + 1-deoxy-D-xylulose 5-phosphate(2-) + a thiocarboxy-adenylated-[ThiS-Protein] ⇌ a ThiS sulfur-carrier protein + 2 H2O + (R,Z)- 2-(2-carboxy-4-methylthiazol-5(2H)-ylidene)ethyl phosphate | intracellular | 2.8.1.10 | - | -
MNXR24017_i | diphosphate(3-) + a carboxy-adenylated-[ThiS sulfur-carrier protein] ⇌ a ThiS sulfur-carrier protein + ATP | intracellular | 2.7.7.73 | - | -
MNXR62641_i | 2 H(+) + 2-Methyl-4-amino-5-hydroxymethylpyrimidine diphosphate + (R,Z)- 2-(2-carboxy-4-methylthiazol-5(2H)-ylidene)ethyl phosphate ⇌ diphosphate(3-) + CO(2) + thiamine(1+) monophosphate(2-) | intracellular | 2.5.1.3 | MetaCyc_GHZ5_588_MONOMER | -
pyruvate:NAD+ 2-oxidoreductase (CoA-acetylating) | CoA + pyruvate + NAD(+) ⇌ NADH(2-) + CO(2) + acetyl-CoA(4-) | intracellular | 1.2.1.-, 1.2.1.51, 1.2.4.1, 1.8.1.4, 2.3.1.12 | BP951000_RS04570 [BP951000_0935] or BP951000_RS04575 [BP951000_0936] or MetaCyc_GHZ5_1620_MONOMER | -
Tetrahydrosarcinapterin + Acetyl-CoA <=> 5-Methyl-H4SPT + CoA + CO | 5,6,7,8-tetrahydrosarcinapterin + acetyl-CoA(4-) ⇌ 5-methyltetrahydrosarcinapterin(4-) + CoA + carbon monoxide(1+) | intracellular | 2.3.1.- | BP951000_RS03525 [BP951000_0719] | -
MNXR37180_i | CoA + 1-O-acetylmaltose ⇌ acetyl-CoA(4-) + beta-maltose | intracellular | 2.3.1.79 | MetaCyc_GHZ5_611_MONOMER | -
MNXR61672_i | starch + H2O ⇌ glucose + beta-maltose | intracellular | 3.2.1.1 | MetaCyc_GHZ5_249_MONOMER or MetaCyc_GHZ5_552_MONOMER | -
MNXR62565_i | starch + H2O ⇌ D-glucopyranose + linear maltodextrin + beta-maltose | intracellular | 3.2.1.- | MetaCyc_GHZ5_249_MONOMER or MetaCyc_GHZ5_552_MONOMER | -
MNXR63227_i | H2O + glycogen ⇌ linear maltodextrin | intracellular | 3.2.1.68 | - | -
MNXR61837_i | linear maltodextrin ⇌ a maltooligosyl-trehalose | intracellular | 5.4.99.15 | - | -
MNXR61690_i | alpha,alpha-trehalose + linear maltodextrin ⇌ a maltooligosyl-trehalose | intracellular | 3.2.1.141 | MetaCyc_GHZ5_249_MONOMER or MetaCyc_GHZ5_552_MONOMER | -
1,4-alpha-D-Glucan:orthophosphate alpha-D-glucosyltransferase | linear maltodextrin + phosphate ⇌ linear maltodextrin + alpha-D-glucose 1-phosphate(2-) | intracellular | 2.4.1.1 | MetaCyc_GHZ5_210_MONOMER | -
MNXR37145_i | alpha-maltotetraose + alpha-D-glucose 1-phosphate(2-) ⇌ glycogen + phosphate | intracellular | 2.4.1.1 | MetaCyc_GHZ5_210_MONOMER | -
MNXR61970_i | alpha-D-glucose ⇌ glycogen | intracellular | 2.4.1.18 | MetaCyc_GHZ5_1383_MONOMER | -
MNXR61973_i | limit dextrin + alpha-D-glucose 1-phosphate(2-) ⇌ glycogen + phosphate | intracellular | 2.4.1.1 | MetaCyc_GHZ5_210_MONOMER | -
MNXR39737_i | alpha-maltotriose + alpha-D-glucose 1-phosphate(2-) ⇌ alpha-maltotetraose + phosphate | intracellular | 2.4.1.1 | MetaCyc_GHZ5_210_MONOMER | -
MNXR63884_i | H2O + limit dextrin ⇌ alpha-maltotetraose + a debranched limit dextrin | intracellular | 3.2.1.33 | - | -
MNXR37839_i | alpha-D-glucose 1-phosphate(2-) ⇌ a debranched limit dextrin + phosphate | intracellular | 2.4.1.1 | MetaCyc_GHZ5_210_MONOMER | -
MNXR19762_i | beta-D-glucose + a debranched limit dextrin ⇌ a limit dextrin with short branches + H2O | intracellular | 3.2.1.33 | - | -
MNXR63669_i | limit dextrin ⇌ a limit dextrin with short branches | intracellular | 2.4.1.25 | MetaCyc_GHZ5_249_MONOMER | -
MNXR39730_i | beta-D-glucose + alpha-maltotetraose ⇌ alpha-maltotriose + beta-maltose | intracellular | 2.4.1.25 | - | -
MNXR39720_i | H2O + alpha-maltotriose ⇌ beta-maltose + alpha-D-glucose | intracellular | 3.2.1.20 | MetaCyc_GHZ5_1129_MONOMER | -
MNXR61734_i | H2O + alpha-D-glucose ⇌ alpha-maltohexaose + alpha-D-glucose | intracellular | 3.2.1.1, 3.2.1.98 | MetaCyc_GHZ5_249_MONOMER or MetaCyc_GHZ5_552_MONOMER | -
MNXR61869_i | H2O + alpha-D-glucose ⇌ alpha-maltopentaose + alpha-D-glucose | intracellular | 3.2.1.1 | MetaCyc_GHZ5_249_MONOMER or MetaCyc_GHZ5_552_MONOMER | -
MNXR62020_i | H2O + alpha-D-glucose ⇌ alpha-D-glucose + alpha-D-glucose | intracellular | 3.2.1.20 | MetaCyc_GHZ5_1129_MONOMER | -
MNXR14493_i | H2O + alpha-maltose ⇌ 2 alpha-D-glucose | intracellular | 3.2.1.107, 3.2.1.20, 3.2.1.22, 3.2.1.48, 3.2.1.84 | MetaCyc_GHZ5_1129_MONOMER | -
MNXR61972_i | ADP + alpha-D-glucose ⇌ ADP-D-glucose + alpha-D-glucose | intracellular | 2.4.1.21 | MetaCyc_GHZ5_516_MONOMER or MetaCyc_GHZ5_2007_MONOMER | -
MNXR63885_i | phosphate + alpha-D-glucose ⇌ alpha-D-glucose 1-phosphate(2-) + alpha-D-glucose | intracellular | 2.4.1.1 | MetaCyc_GHZ5_210_MONOMER | -
MNXR37560_i | a linear malto-oligosaccharide + phosphate ⇌ a linear malto-oligosaccharide + alpha-D-glucose 1-phosphate(2-) | intracellular | 2.4.1.1 | MetaCyc_GHZ5_210_MONOMER | -
MNXR37629_i | a long-linear glucan + phosphate ⇌ a long-linear glucan + alpha-D-glucose 1-phosphate(2-) | intracellular | 2.4.1.1 | MetaCyc_GHZ5_210_MONOMER | -
MNXR22480_i | H2O + a long-linear glucan ⇌ a short glucan | intracellular | 3.2.1.1 | MetaCyc_GHZ5_249_MONOMER or MetaCyc_GHZ5_552_MONOMER | -
MNXR22479_i | a large-branched glucan + H2O ⇌ a long-linear glucan | intracellular | 3.2.1.41 | MetaCyc_GHZ5_956_MONOMER | -
MNXR37313_i | beta-D-glucose 1-phosphate(2-) ⇌ alpha-D-glucose 1-phosphate(2-) | intracellular | - | - | -
MNXR59098_i | H2O + pullulans ⇌ alpha-maltotriose | intracellular | 3.2.1.135, 3.2.1.41, 3.2.1.54 | MetaCyc_GHZ5_956_MONOMER | -
MNXR61995_i | CoA + 3-oxo-fatty acyl-CoA(4-) ⇌ acetyl-CoA(4-) + a 2,3,4-saturated fatty acyl CoA | intracellular | 2.3.1.16 | MetaCyc_GHZ5_708_MONOMER | -
MNXR61857_i | an oxidized electron-transfer flavoprotein + a 2,3,4-saturated fatty acyl CoA ⇌ a reduced electron-transfer flavoprotein + a trans-2-enoyl-CoA | intracellular | 1.3.8.- | MetaCyc_GHZ5_1039_MONOMER | -
MNXR20180_i | crotonoyl-CoA(4-) + a reduced electron-transfer flavoprotein ⇌ an oxidized electron-transfer flavoprotein + butanoyl-CoA | intracellular | 1.3.8.1 | MetaCyc_GHZ5_712_MONOMER | -
MNXR63112_i | an oxidized electron-transfer flavoprotein + decanoyl-CoA ⇌ a reduced electron-transfer flavoprotein + trans-dec-2-enoyl-CoA | intracellular | 1.3.8.7 | MetaCyc_GHZ5_1039_MONOMER | -
MNXR62459_i | an oxidized electron-transfer flavoprotein + a medium-chain 2,3,4-saturated fatty acyl CoA ⇌ a reduced electron-transfer flavoprotein + a medium-chain trans-2,3-dehydroacyl-CoA | intracellular | 1.3.8.7 | MetaCyc_GHZ5_1039_MONOMER | -
MNXR61623_i | acetoacetate + butanoyl-CoA ⇌ butyrate + acetoacetyl-CoA | intracellular | 2.8.3.9 | MetaCyc_GHZ5_638_MONOMER | -
MNXR61851_i | CoA + acetoacetyl-CoA ⇌ 2 acetyl-CoA(4-) | intracellular | 2.3.1.9 | MetaCyc_GHZ5_636_MONOMER or MetaCyc_GHZ5_708_MONOMER | -
MNXR24111_i | CoA + a [pyruvate dehydrogenase E2 protein] N6-S-acetyldihydrolipoyl-L-lysine ⇌ a [pyruvate dehydrogenase E2 protein] N6-dihydrolipoyl-L-lysine + acetyl-CoA(4-) | intracellular | 2.3.1.12 | - | -
MNXR24110_i | H(+) + NADH(2-) + a [pyruvate dehydrogenase E2 protein] N6-lipoyl-L-lysine ⇌ a [pyruvate dehydrogenase E2 protein] N6-dihydrolipoyl-L-lysine + NAD(+) | intracellular | 1.8.1.4 | - | -
2-Propyn-1-al:NAD+ oxidoreductase | H2O + prop-2-ynal + NAD(+) ⇌ 2 H(+) + NADH(2-) + propynoate | intracellular | 1.2.1.3 | BP951000_RS10930 [BP951000_2213] | -
2-Oxoglutarate dehydrogenase complex | CoA + 2-oxoglutarate + NAD(+) ⇌ NADH(2-) + CO(2) + succinyl-CoA(5-) | intracellular | 1.2.1.52, 1.2.4.2, 1.8.1.4, 2.3.1.61 | BP951000_RS07520 [BP951000_1522] or vorB [BP951000_1523] or BP951000_RS07530 [BP951000_1524] or BP951000_RS07535 [BP951000_1525] | -
2-oxoglutarate:[dihydrolipoyllysine-residue succinyltransferase]-lipoyllysine 2-oxidoreductase (decarboxylating, acceptor-succinylating) | 2 H(+) + 2-oxoglutarate + Enzyme N6-(lipoyl)lysine ⇌ CO(2) + [Dihydrolipoyllysine-residue succinyltransferase] S-succinyldihydrolipoyllysine | intracellular | 1.2.4.2 | BP951000_RS07520 [BP951000_1522] or vorB [BP951000_1523] or BP951000_RS07530 [BP951000_1524] or BP951000_RS07535 [BP951000_1525] | -
RXN-13158.c | NAD(+) + (2R,3S)-3-isopropylmalate(2-) ⇌ NADH(2-) + CO(2) + 4-methyl-2-oxopentanoate | intracellular | 1.1.1.85 | leuB [BP951000_0184] or MetaCyc_GHZ5_183_MONOMER | -
MNXR62640_i | 2 H(+) + 2-Methyl-4-amino-5-hydroxymethylpyrimidine diphosphate + 2-(2-carboxy-4-methylthiazol-5-yl)ethyl phosphate ⇌ diphosphate(3-) + CO(2) + thiamine(1+) monophosphate(2-) | intracellular | 2.5.1.3 | MetaCyc_GHZ5_588_MONOMER | -
MNXR20389_i | glycine + a [glycine-cleavage complex H protein] N6-lipoyl-L-lysine ⇌ a [glycine-cleavage complex H protein] N6-aminomethyldihydrolipoyl-L-lysine + CO(2) | intracellular | 1.4.4.2 | - | -
MNXR20390_i | a [glycine-cleavage complex H protein] N6-aminomethyldihydrolipoyl-L-lysine + (6S)-5,6,7,8-tetrahydrofolate ⇌ a [glycine-cleavage complex H protein] N6-dihydrolipoyl-L-lysine + NH4(+) + (6R)-5,10-methylenetetrahydrofolate | intracellular | 2.1.2.10 | - | -
MNXR23378_i | H(+) + NADH(2-) + a [glycine-cleavage complex H protein] N6-lipoyl-L-lysine ⇌ a [glycine-cleavage complex H protein] N6-dihydrolipoyl-L-lysine + NAD(+) | intracellular | 1.8.1.4 | - | -
MNXR20704_i | H2O + octanal + NAD(+) ⇌ 2 H(+) + NADH(2-) + octanoate | intracellular | 1.2.1.3 | MetaCyc_GHZ5_2210_MONOMER | -
MNXR4977_i | H(+) + NADH(2-) + D-tagaturonate ⇌ D-altronate + NAD(+) | intracellular | 1.1.1.58 | MetaCyc_GHZ5_481_MONOMER | -
MNXR37190_i | H(+) + NADH(2-) + beta-D-fructofuranose 6-phosphate(2-) ⇌ NAD(+) + D-mannitol 1-phosphate | intracellular | 1.1.1.17 | MetaCyc_GHZ5_481_MONOMER | -
MNXR62397_i | H(+) + NADPH + beta-D-fructofuranose 6-phosphate(2-) ⇌ NADP(+) + D-mannitol 1-phosphate | intracellular | 1.1.1.- | MetaCyc_GHZ5_481_MONOMER | -
squalene synthase | H(+) + 2 Farnesyl diphosphate + NADPH ⇌ 2 diphosphate(3-) + squalene + NADP(+) | intracellular | 2.5.1.21 | BP951000_RS08985 [BP951000_1818] | -
2-dehydro-D-gluconate:NADP+ 2-oxidoreductase | H(+) + NADPH + 2,5-didehydro-D-gluconate ⇌ NADP(+) + 2-dehydro-D-gluconate | intracellular | 1.1.1.274 | MetaCyc_GHZ5_610_MONOMER | -
RXN-14023 | glycolaldehyde + H(+) + NADPH ⇌ ethylene glycol + NADP(+) | intracellular | - | MetaCyc_GHZ5_2210_MONOMER | -
MNXR62516_i | H(+) + H(+) + apo-4'-lycopenoate + NADPH ⇌ apo-4'-lycopenal + H2O + NADP(+) | intracellular | 1.2.1.- | MetaCyc_GHZ5_2210_MONOMER | -
aldehyde:NADP+ oxidoreductase | H2O + aldehyde + NADP(+) ⇌ 2 H(+) + NADPH + fatty acid anion | intracellular | 1.2.1.4, 1.2.1.5 | MetaCyc_GHZ5_2210_MONOMER | -
MNXR63417_i | H2O + acyl-[acyl-carrier protein] ⇌ fatty acid anion + holo-[acyl-carrier protein] | intracellular | 3.1.2.14 | MetaCyc_GHZ5_180_MONOMER | -
MNXR61872_i | H2O + an N-acylated aliphatic-L-amino acid ⇌ fatty acid anion + an aliphatic L-amino acid | intracellular | 3.5.1.14 | MetaCyc_GHZ5_57_MONOMER or MetaCyc_GHZ5_1750_MONOMER | -
Acyl phosphate phosphohydrolase | H(+) + fatty acid anion + phosphate ⇌ acyl monophosphate + H2O | intracellular | 3.6.1.7 | MetaCyc_GHZ5_65_MONOMER | -
MNXR37202_i | (KDO)2-(palmitoleoyl-myristoyl)-lipid A + holo-[acyl-carrier protein] ⇌ a myristoyl-[acp] + (KDO)2-(palmitoleoyl)-lipid IVA | intracellular | 2.3.1.- | MetaCyc_GHZ5_1586_MONOMER | -
MNXR37201_i | holo-[acyl-carrier protein] + Kdo2-lipid A(6-) ⇌ (KDO)2-(lauroyl)-lipid IVA + a myristoyl-[acp] | intracellular | 2.3.1.- | MetaCyc_GHZ5_1586_MONOMER | -
MNXR37885_i | CO(2) + a 3-oxo-palmitoyl-[acp] + holo-[acyl-carrier protein] ⇌ a myristoyl-[acp] + a malonyl-[acp] | intracellular | 2.3.1.41 | - | -
MNXR37884_i | CO(2) + a 3-oxo-myristoyl-[acp] + holo-[acyl-carrier protein] ⇌ a dodecanoyl-[acp] + a malonyl-[acp] | intracellular | 2.3.1.41 | - | -
MNXR37883_i | CO(2) + a 3-oxo-dodecanoyl-[acp] + holo-[acyl-carrier protein] ⇌ a decanoyl-[acp] + a malonyl-[acp] | intracellular | 2.3.1.41 | - | -
MNXR37882_i | CO(2) + a 3-oxo-decanoyl-[acp] + holo-[acyl-carrier protein] ⇌ an octanoyl-[acp] + a malonyl-[acp] | intracellular | 2.3.1.41 | - | -
MNXR37881_i | CO(2) + a 3-oxo-octanoyl-[acp] + holo-[acyl-carrier protein] ⇌ a malonyl-[acp] + a hexanoyl-[acp] | intracellular | 2.3.1.41 | - | -
MNXR62017_i | H(+) + holo-[acyl-carrier protein] + malonyl-CoA ⇌ CoA + a malonyl-[acp] | intracellular | 2.3.1.39 | MetaCyc_GHZ5_1347_MONOMER | -
MNXR47463_i | CO(2) + an acetoacetyl-[acp] + holo-[acyl-carrier protein] ⇌ acetyl-[acyl-carrier protein] + a malonyl-[acp] | intracellular | 2.3.1.41 | MetaCyc_GHZ5_1324_MONOMER or MetaCyc_GHZ5_1543_MONOMER or MetaCyc_GHZ5_1940_MONOMER | -
MNXR36837_i | CO(2) + a 3-oxoacyl-[acp] + holo-[acyl-carrier protein] ⇌ a 2,3,4-saturated fatty acyl-[acp] + a malonyl-[acp] | intracellular | 2.3.1.41 | MetaCyc_GHZ5_1324_MONOMER or MetaCyc_GHZ5_1543_MONOMER or MetaCyc_GHZ5_1940_MONOMER | -
MNXR20330_i | H(+) + NADH(2-) + a trans-2-enoyl-[acyl-carrier protein] ⇌ a 2,3,4-saturated fatty acyl-[acp] + NAD(+) | intracellular | 1.3.1.9 | - | -
MNXR20331_i | H(+) + a trans-2-enoyl-[acyl-carrier protein] + NADPH ⇌ NADP(+) + a 2,3,4-saturated fatty acyl-[acp] | intracellular | 1.3.1.10 | - | -
MNXR63931_i | a 1,2-diacylglycerol-3-phosphate + holo-[acyl-carrier protein] ⇌ 1-acyl-sn-glycerol 3-phosphate + a 2,3,4-saturated fatty acyl-[acp] | intracellular | 2.3.1.51 | - | -
acyl-ACP:1-acyl-sn-glycerol-3-phosphate 2-O-acyltransferase | a 1,2-diacylglycerol-3-phosphate + holo-[acyl-carrier protein] ⇌ 1-acyl-sn-glycerol 3-phosphate + acyl-[acyl-carrier protein] | intracellular | 2.3.1.51 | MetaCyc_GHZ5_2052_MONOMER | -
RXN0-7021 | 2-dehydro-L-idonate + NADPH + H(+) ⇌ L-idonate + NADP(+) | intracellular | - | MetaCyc_GHZ5_365_MONOMER | -
RXN0-7020 | 2,5-didehydro-D-gluconate + NADPH + H(+) ⇌ 2-dehydro-L-idonate + NADP(+) | intracellular | - | MetaCyc_GHZ5_610_MONOMER | -
5-dehydro-D-gluconate:NADP+ 2-oxidoreductase | H(+) + NADPH + 2,5-didehydro-D-gluconate ⇌ NADP(+) + 5-dehydro-D-gluconate | intracellular | 1.1.1.-, 1.1.1.215 | MetaCyc_GHZ5_365_MONOMER | -
MNXR17110_i | H(+) + GDP-4-dehydro-6-L-deoxygalactose + NADPH ⇌ GDP-beta-L-fucose(2-) + NADP(+) | intracellular | 1.-.-.- | MetaCyc_GHZ5_1535_MONOMER | -
MNXR63752_i | H(+) + an XLFG xylogulcan + GDP(2-) ⇌ GDP-beta-L-fucose(2-) + an XLLG xylogulcan | intracellular | 2.4.1.- | MetaCyc_GHZ5_1231_MONOMER or MetaCyc_GHZ5_1234_MONOMER | -
MNXR24130_i | H(+) + a 3-oxo-cis-Δ5-dodecenoyl-[acp] + NADPH ⇌ a 3R-hydroxy cis Δ5-dodecenoyl-[acp] + NADP(+) | intracellular | 1.1.1.100 | - | -
MNXR24131_i | a trans-Δ3-cis-Δ5-dodecenoyl-[acp] + H2O ⇌ a 3R-hydroxy cis Δ5-dodecenoyl-[acp] | intracellular | 4.2.1.59 | - | -
MNXR24132_i | H(+) + a trans-Δ3-cis-Δ5-dodecenoyl-[acp] + NADPH ⇌ a cis-Δ5-dodecenoyl-[acp] + NADP(+) | intracellular | 1.3.1.10 | - | -
MNXR19616_i | H(+) + NADPH + a 3-oxoacyl-[acp] ⇌ NADP(+) + a (3R)-3-hydroxyacyl-[acyl-carrier protein] | intracellular | 1.1.1.100 | - | -
MNXR19611_i | H2O + a trans-2-enoyl-[acyl-carrier protein] ⇌ a (3R)-3-hydroxyacyl-[acyl-carrier protein] | intracellular | 4.2.1.59 | - | -
MNXR24381_i | a (1'-hydroxy-3',5'-dioxo-2'-(3''-oxobutanoyl)cyclohexyl)-3,5-dioxohexanethioate-[PKS-acp] + NADPH ⇌ a (1',5'-dihydroxy-3'-oxo-2'-(3''-oxobutanoyl)cyclohexyl)-3,5-dioxohexanethioate-[PKS-acp] + NADP(+) | intracellular | 1.3.1.- | MetaCyc_GHZ5_618_MONOMER or MetaCyc_GHZ5_619_MONOMER or MetaCyc_GHZ5_885_MONOMER or MetaCyc_GHZ5_1877_MONOMER or MetaCyc_GHZ5_2091_MONOMER | -
MNXR9994_i | H(+) + 3alpha,12alpha-dihydroxy-7-oxo-5beta-cholanate + NADPH ⇌ 7-epicholate + NADP(+) | intracellular | 1.1.1.201 | - | -
12beta-hydroxysteroid:NADP+ 12-oxidoreductase | H(+) + 3alpha,7alpha-dihydroxy-12-oxo-5beta-cholanate + NADPH ⇌ 3alpha,7alpha,12beta-trihydroxy-5beta-cholanate + NADP(+) | intracellular | 1.1.1.238 | - | -
3alpha,7alpha,12alpha-trihydroxy-5beta-cholanate:NADP+ 12-oxidoreductase | H(+) + 3alpha,7alpha-dihydroxy-12-oxo-5beta-cholanate + NADPH ⇌ cholate + NADP(+) | intracellular | 1.1.1.176 | - | -
MNXR21502_i | H(+) + NADH(2-) + 3-dehydrocholate ⇌ cholate + NAD(+) | intracellular | 1.1.1.- | - | -
3alpha,7alpha,12alpha-Trihydroxy-5beta-cholanate:NAD+ 7-oxidoreductase | H(+) + NADH(2-) + 3alpha,12alpha-dihydroxy-7-oxo-5beta-cholanate ⇌ cholate + NAD(+) | intracellular | 1.1.1.159 | MetaCyc_GHZ5_637_MONOMER | -
MNXR26379_i | 2 H(+) + NADH(2-) + urate ⇌ 9H-xanthine + H2O + NAD(+) | intracellular | 1.17.1.4 | MetaCyc_GHZ5_727_MONOMER | -
MNXR21503_i | H(+) + NADH(2-) + 3-dehydrocholate ⇌ isocholate + NAD(+) | intracellular | - | - | -
MNXR22914_i | H(+) + NADH(2-) + 3-methylthiopropanal ⇌ 3-methylthiopropanol + NAD(+) | intracellular | 1.1.1.1 | MetaCyc_GHZ5_137_MONOMER or MetaCyc_GHZ5_483_MONOMER or MetaCyc_GHZ5_750_MONOMER or MetaCyc_GHZ5_1060_MONOMER or MetaCyc_GHZ5_1077_MONOMER or MetaCyc_GHZ5_1320_MONOMER or MetaCyc_GHZ5_2029_MONOMER | -
Secondary_alcohol:NAD+ oxidoreductase | H(+) + NADH(2-) + ketone ⇌ a secondary alcohol + NAD(+) | intracellular | 1.1.1.1, 1.1.1.- | MetaCyc_GHZ5_137_MONOMER or MetaCyc_GHZ5_483_MONOMER or MetaCyc_GHZ5_493_MONOMER or MetaCyc_GHZ5_750_MONOMER or MetaCyc_GHZ5_1060_MONOMER or MetaCyc_GHZ5_1077_MONOMER or MetaCyc_GHZ5_1320_MONOMER or MetaCyc_GHZ5_2029_MONOMER | -
MNXR21100_i | H(+) + NADH(2-) + 3-methoxy-4-hydroxyphenylglycolaldehyde ⇌ 3-methoxy-4-hydroxyphenylglycol + NAD(+) | intracellular | 1.1.1.1 | MetaCyc_GHZ5_137_MONOMER or MetaCyc_GHZ5_483_MONOMER or MetaCyc_GHZ5_750_MONOMER or MetaCyc_GHZ5_1060_MONOMER or MetaCyc_GHZ5_1077_MONOMER or MetaCyc_GHZ5_1320_MONOMER or MetaCyc_GHZ5_2029_MONOMER | -
RXN66-478 | phytol + NAD(+) ⇌ phytenal: C20H38O + NADH(2-) + H(+) | intracellular | - | MetaCyc_GHZ5_137_MONOMER or MetaCyc_GHZ5_483_MONOMER or MetaCyc_GHZ5_750_MONOMER or MetaCyc_GHZ5_1060_MONOMER or MetaCyc_GHZ5_1077_MONOMER or MetaCyc_GHZ5_1320_MONOMER or MetaCyc_GHZ5_2029_MONOMER | -
3-Methylbutanol:NAD(P) oxidoreductase | H(+) + NADH(2-) + 3-methylbutanal ⇌ isoamylol + NAD(+) | intracellular | 1.1.1.1, 1.1.1.265 | MetaCyc_GHZ5_137_MONOMER or MetaCyc_GHZ5_483_MONOMER or MetaCyc_GHZ5_750_MONOMER or MetaCyc_GHZ5_1060_MONOMER or MetaCyc_GHZ5_1077_MONOMER or MetaCyc_GHZ5_1320_MONOMER or MetaCyc_GHZ5_2029_MONOMER | -
MNXR22689_i | H(+) + NADH(2-) + 3-indoleglycolaldehyde ⇌ NAD(+) + indole-3-glycol | intracellular | 1.1.1.1 | MetaCyc_GHZ5_137_MONOMER or MetaCyc_GHZ5_483_MONOMER or MetaCyc_GHZ5_750_MONOMER or MetaCyc_GHZ5_1060_MONOMER or MetaCyc_GHZ5_1077_MONOMER or MetaCyc_GHZ5_1320_MONOMER or MetaCyc_GHZ5_2029_MONOMER | -
MNXR5767_i | H(+) + NADH(2-) + oxalatosuccinate(3-) ⇌ D-threo-isocitrate(3-) + NAD(+) | intracellular | 1.1.1.-, 1.1.1.41 | MetaCyc_GHZ5_368_MONOMER | -
MNXR444_i | H2O + cis-aconitate(3-) ⇌ D-threo-isocitrate(3-) | intracellular | 4.2.1.3 | MetaCyc_GHZ5_369_MONOMER | -
RXN-14047 | citrate ⇌ D-threo-isocitrate(3-) | intracellular | - | MetaCyc_GHZ5_369_MONOMER | -
MNXR5632_i | H(+) + oxalatosuccinate(3-) + NADPH ⇌ D-threo-isocitrate(3-) + NADP(+) | intracellular | 1.1.1.-, 1.1.1.42 | MetaCyc_GHZ5_368_MONOMER | -
MNXR3069_i | D-threo-isocitrate(3-) + NADP(+) ⇌ CO(2) + 2-oxoglutarate + NADPH | intracellular | 1.1.1.42 | MetaCyc_GHZ5_368_MONOMER | -
MNXR3068_i | D-threo-isocitrate(3-) + NAD(+) ⇌ NADH(2-) + CO(2) + 2-oxoglutarate | intracellular | 1.1.1.286, 1.1.1.41 | MetaCyc_GHZ5_368_MONOMER | -
L-glutamate:ferredoxin oxidoreductase (deaminating) | 3 H(+) + NH4(+) + 2 reduced ferredoxin + 2-oxoglutarate ⇌ 2 oxidized ferredoxin + H2O + L-glutamate | intracellular | 1.4.7.1 | MetaCyc_GHZ5_444_MONOMER or MetaCyc_GHZ5_726_MONOMER | -
hydrogen:NAD+, ferredoxin oxidoreductase | 5 H(+) + NADH(2-) + 2 reduced ferredoxin ⇌ 2 oxidized ferredoxin + NAD(+) + 2 H2 | intracellular | 1.12.1.4 | MetaCyc_GHZ5_37_MONOMER | -
hydrogen:ferredoxin oxidoreductase | 2 H(+) + reduced ferredoxin ⇌ oxidized ferredoxin + H2 | intracellular | 1.12.7.2, 1.12.99.- | MetaCyc_GHZ5_37_MONOMER | -
R09094 | H(+) + formate ⇌ CO(2) + H2 | intracellular | - | - | -
MNXR24112_i | H(+) + pyruvate + a [pyruvate dehydrogenase E2 protein] N6-lipoyl-L-lysine ⇌ CO(2) + a [pyruvate dehydrogenase E2 protein] N6-S-acetyldihydrolipoyl-L-lysine | intracellular | 1.2.4.1 | - | -
MNXR62612_i | Thiamine diphosphate + a [pyruvate dehydrogenase E2 protein] N6-S-acetyldihydrolipoyl-L-lysine ⇌ a [pyruvate dehydrogenase E2 protein] N6-lipoyl-L-lysine + 2-Hydroxyethyl-ThPP | intracellular | - | - | -
2-Acetolactate pyruvate-lyase (carboxylating) | pyruvate + 2-Hydroxyethyl-ThPP ⇌ H(+) + 2-acetyllactate + Thiamine diphosphate | intracellular | 2.2.1.6 | ilvN [BP951000_0189] or ilvB [BP951000_0190] | -
MNXR63289_i | H(+) + 2-acetyllactate + an oxidized electron acceptor ⇌ CO(2) + butane-2,3-dione + AH2 | intracellular | - | - | -
MNXR57578_i | 2 H(+) + 2-iminoacetate + 5'-deoxyadenosine + L-methionine zwitterion + 4-methylphenol + an oxidized electron acceptor ⇌ S-adenosyl-L-methionine + AH2 + L-tyrosine zwitterion | intracellular | 4.1.99.19 | MetaCyc_GHZ5_2014_MONOMER | -
MNXR62680_i | AH2 + (2E)-3-[(3aS,4S,5R,7aS)-5-hydroxy-7a-methyl-1-oxo-octahydro-1H-inden-4-yl]prop-2-enoyl-CoA ⇌ 5-hydroxy-3-[(3aS,4S,5R,7aS)-7a-methyl-1,5-dioxo-octahydro-1H-inden-4-yl]propanoyl-CoA + an oxidized electron acceptor | intracellular | 1.3.99.- | MetaCyc_GHZ5_712_MONOMER | -
MNXR22342_i | H(+) + NADPH + 3-[(3aS,4S,7aS)-7a-methyl-1,5-dioxo-octahydro-1H-inden-4-yl]propanoyl-CoA ⇌ 5-hydroxy-3-[(3aS,4S,5R,7aS)-7a-methyl-1,5-dioxo-octahydro-1H-inden-4-yl]propanoyl-CoA + NADP(+) | intracellular | 1.1.1.145 | - | -
primary_alcohol:NADP+ oxidoreductase | H(+) + aldehyde + NADPH ⇌ NADP(+) + a primary alcohol | intracellular | 1.1.1.2, 1.1.1.71 | MetaCyc_GHZ5_137_MONOMER or MetaCyc_GHZ5_483_MONOMER or MetaCyc_GHZ5_493_MONOMER or MetaCyc_GHZ5_750_MONOMER or MetaCyc_GHZ5_1060_MONOMER or MetaCyc_GHZ5_1077_MONOMER or MetaCyc_GHZ5_1320_MONOMER or MetaCyc_GHZ5_2029_MONOMER | -
MNXR63926_i | thioredoxin + alkyl hydroperoxide ⇌ thioredoxin disulfide + H2O + a primary alcohol | intracellular | 1.11.1.15 | MetaCyc_GHZ5_2061_MONOMER | -
alpha-L-fucoside fucohydrolase | H2O + alpha-L-fucoside ⇌ L-fucose + a primary alcohol | intracellular | 3.2.1.51 | MetaCyc_GHZ5_393_MONOMER | -
Glycerophosphodiester glycerophosphohydrolase | H2O + glycerol 1-phosphodiester ⇌ H(+) + sn-glycerol 3-phosphate(2-) + a primary alcohol | intracellular | 3.1.4.46 | MetaCyc_GHZ5_372_MONOMER | -
MNXR37387_i | a primary alcohol + 2 an oxidized cytochrome c550 ⇌ aldehyde + 2 a reduced cytochrome c550 | intracellular | 1.1.2.8 | MetaCyc_GHZ5_137_MONOMER or MetaCyc_GHZ5_483_MONOMER or MetaCyc_GHZ5_750_MONOMER or MetaCyc_GHZ5_1060_MONOMER or MetaCyc_GHZ5_1077_MONOMER or MetaCyc_GHZ5_1320_MONOMER or MetaCyc_GHZ5_2029_MONOMER | -
alcohol:azurin oxidoreductase | a primary alcohol + an oxidized azurin ⇌ aldehyde + a reduced azurin | intracellular | 1.1.9.1 | MetaCyc_GHZ5_137_MONOMER or MetaCyc_GHZ5_483_MONOMER or MetaCyc_GHZ5_750_MONOMER or MetaCyc_GHZ5_1060_MONOMER or MetaCyc_GHZ5_1077_MONOMER or MetaCyc_GHZ5_1320_MONOMER or MetaCyc_GHZ5_2029_MONOMER | -
MNXR37386_i | 2 an oxidized cytochrome cL + a primary alcohol ⇌ 2 a reduced cytochrome cL + aldehyde | intracellular | 1.1.2.7 | MetaCyc_GHZ5_137_MONOMER or MetaCyc_GHZ5_483_MONOMER or MetaCyc_GHZ5_750_MONOMER or MetaCyc_GHZ5_1060_MONOMER or MetaCyc_GHZ5_1077_MONOMER or MetaCyc_GHZ5_1320_MONOMER or MetaCyc_GHZ5_2029_MONOMER | -
MNXR61891_i | acceptor beta-D-glucuronoside + H2O ⇌ a primary alcohol + D-glucuronate | intracellular | 3.2.1.31 | - | -
MNXR61965_i | keto-D-fructuronate ⇌ D-glucuronate | intracellular | 5.3.1.12 | MetaCyc_GHZ5_479_MONOMER | -
MNXR63856_i | sn-glycerol 1-phosphate(2-) + a diacylglycerol prolipoprotein ⇌ a prolipoprotein + sn-glycerol 3-phosphate(2-) | intracellular | - | MetaCyc_GHZ5_984_MONOMER | -
MNXR61799_i | a prolipoprotein + H2O ⇌ a cleaved lipoprotein signal peptide + lipoprotein | intracellular | 3.4.23.36 | MetaCyc_GHZ5_1655_MONOMER | -
MNXR63900_i | L-glutamine residue + sn-glycerol 3-phosphate(2-) ⇌ an ubiquinol + glycerone phosphate | intracellular | 1.1.5.3 | MetaCyc_GHZ5_336_MONOMER or MetaCyc_GHZ5_1693_MONOMER | -
MNXR62271_i | ethanol + L-glutamine residue ⇌ an ubiquinol + acetaldehyde | intracellular | 1.1.5.5 | MetaCyc_GHZ5_137_MONOMER or MetaCyc_GHZ5_483_MONOMER or MetaCyc_GHZ5_750_MONOMER or MetaCyc_GHZ5_1060_MONOMER or MetaCyc_GHZ5_1077_MONOMER or MetaCyc_GHZ5_1320_MONOMER or MetaCyc_GHZ5_2029_MONOMER | -
MNXR63948_i | (S)-dihydroorotate + L-glutamine residue ⇌ an ubiquinol + orotate | intracellular | 1.3.5.2, 1.3.99.11 | MetaCyc_GHZ5_1069_MONOMER | -
MNXR63912_i | H(+) + NADH(2-) + L-glutamine residue ⇌ an ubiquinol + NAD(+) | intracellular | 1.6.5.3, 1.6.5.9 | MetaCyc_GHZ5_1695_MONOMER | -
MNXR62045_i | 5 H(+) + NADH(2-) + L-glutamine residue ⇌ 4 H(+) + an ubiquinol + NAD(+) | intracellular | 1.6.5.3 | MetaCyc_GHZ5_1695_MONOMER | -
MNXR64189_i | succinate(2-) + L-glutamine residue ⇌ an ubiquinol + fumarate(2-) | intracellular | 1.3.5.1 | - | -
MNXR52112_i | succinate(2-) + a menaquinone ⇌ a menaquinol + fumarate(2-) | intracellular | 1.3.5.4 | MetaCyc_GHZ5_2184_MONOMER | -
MNXR63934_i | protoporphyrinogen(2-) + 3 a menaquinone ⇌ 3 a menaquinol + Protoporphyrin | intracellular | 1.3.5.3 | - | -
MNXR52452_i | a menaquinol + oxaloacetate ⇌ a menaquinone + (S)-malate | intracellular | 1.1.5.4 | - | -
MNXR37177_i | a quinone + (S)-malate ⇌ a quinol + oxaloacetate | intracellular | 1.1.5.4 | MetaCyc_GHZ5_1734_MONOMER | -
citrate oxaloacetate-lyase (forming acetate from the pro-S carboxymethyl group of citrate) | citrate ⇌ acetate + oxaloacetate | intracellular | 4.1.3.6 | BP951000_RS01795 [BP951000_0368] | -
O3-acetyl-L-serine:thiosulfate 2-amino-2-carboxyethyltransferase (reducing, L-cysteine-forming) | H(+) + thioredoxin + trioxidosulfanidosulfate(1-) + O-acetyl-L-serine zwitterion ⇌ thioredoxin disulfide + acetate + L-cysteine zwitterion + HSO(3)(-) | intracellular | 2.5.1.47, 2.5.1.49, 4.2.99.8 | BP951000_RS01195 [BP951000_0246] or BP951000_RS08565 [BP951000_1734] | -
phenyl acetate acetylhydrolase | H2O + phenyl acetate ⇌ H(+) + acetate + phenol | intracellular | 3.1.1.2 | MetaCyc_GHZ5_2054_MONOMER | -
Arylsulfate:phenol sulfotransferase | aryl sulfate + phenol ⇌ aryl sulfate + phenol | intracellular | 2.8.2.22 | MetaCyc_GHZ5_1091_MONOMER | -
aryl-sulfate sulfohydrolase | H(+) + phenol + sulfate ⇌ aryl sulfate + H2O | intracellular | 3.1.6.1 | MetaCyc_GHZ5_857_MONOMER or MetaCyc_GHZ5_858_MONOMER or MetaCyc_GHZ5_860_MONOMER | -
MNXR36842_i | H2O + acetylxylan ⇌ acetate + xylan | intracellular | 3.1.1.72 | MetaCyc_GHZ5_1250_MONOMER | -
O3-Acetyl-L-serine acetate-lyase (adding hydrogen sulfide) | 2 H(+) + acetate + L-selenocysteine zwitterion ⇌ H(+) + O-acetyl-L-serine zwitterion + hydrogen selenide | intracellular | 2.5.1.47 | MetaCyc_GHZ5_245_MONOMER or MetaCyc_GHZ5_322_MONOMER | -
MNXR62832_i | H2O + N-acetyl-9-O-acetylneuraminate ⇌ H(+) + acetate + N-acetylneuraminate | intracellular | 3.1.1.53 | MetaCyc_GHZ5_305_MONOMER | -
MNXR61700_i | H2O + a sialyloligosaccharide ⇌ an oligosaccharide + N-acetylneuraminate | intracellular | 3.2.1.18 | MetaCyc_GHZ5_305_MONOMER | -
MNXR61709_i | an oligosaccharide + a fucose + a fucose sulfate ⇌ a fucoidan + H2O | intracellular | 3.2.1.44 | MetaCyc_GHZ5_393_MONOMER | -
MNXR62831_i | H2O + N-acetyl-4-O-acetylneuraminate ⇌ H(+) + acetate + N-acetylneuraminate | intracellular | 3.1.1.53 | - | -
MNXR61854_i | pyruvate + N-acetyl-alpha-D-mannosamine ⇌ N-acetylneuraminate | intracellular | 4.1.3.3 | MetaCyc_GHZ5_923_MONOMER | -
MNXR49832_i | L-cysteine zwitterion + a [ThiI sulfur-carrier protein]-L-cysteine ⇌ a [ThiI sulfur-carrier protein]-S-sulfanylcysteine + L-alanine zwitterion | intracellular | 2.8.1.7 | MetaCyc_GHZ5_246_MONOMER | -
MNXR24016_i | a ThiI sulfur-carrier protein + AMP + a thiocarboxy-adenylated-[ThiS-Protein] ⇌ a [ThiI sulfur-carrier protein]-S-sulfanylcysteine + a carboxy-adenylated-[ThiS sulfur-carrier protein] | intracellular | - | - | -